Peptidoglycan biosynthesis in an organism or community that the file does not name
Subsystem of BIN_10 (joshamilton/Hamilton_acI_2017), a genome-scale metabolic model of an organism or community that the file does not name. It holds 5 reactions and 4 genes.
The model file names no subsystems; reactions are grouped by the subsystem or pathway that their identifiers have in BiGG, VMH, KEGG or MetaCyc, so a group may be only a fragment of its pathway.

1. UDPMurAc(oyl-L-Ala-D-gamma-Glu-L-Lys-D-Ala-D-Ala):undecaprenyl-, EC 2.7.8.13
   Undecaprenylphosphate + UDP-N-acetylmuramoyl-L-alanyl-D-glutamyl-6-carboxy-L-lysyl-D-alanyl- D-alanine ⇌ UMP + Undecaprenyl-diphospho-N-acetylmuramoyl-L-alanyl-D-glutamyl-meso-2-6-diaminopimeloyl-D-alanyl-D-alanine  (cytosol)
   Genes: BIN_10_CDS_1241

2. UDPMurAc(oyl-L-Ala-D-gamma-Glu-L-Lys-D-Ala-D-Ala):undecaprenyl-, EC 2.7.8.13
   Undecaprenylphosphate + UDPMurAc(oyl-L-Ala-D-gamma-Glu-L-Lys-D-Ala-D-Ala) ⇌ UMP + MurAc(oyl-L-Ala-D-gamma-Glu-L-Lys-D-Ala-D-Ala)-diphospho- undecaprenol  (cytosol)
   Genes: BIN_10_CDS_1241

3. UDP-N-acetylglucosamine-N-acetylmuramyl-(pentapeptide)pyrophosphoryl-undecaprenol N-acetylglucosamine transferase, EC 2.4.1.227
   UDP-N-acetylglucosamine + MurAc(oyl-L-Ala-D-gamma-Glu-L-Lys-D-Ala-D-Ala)-diphospho- undecaprenol ⇌ UDP + Undecaprenyl-diphospho-N-acetylmuramoyl-(N-acetylglucosamine)-L-alanyl-gamma-D-glutamyl-L-lysyl-D-alanyl-D-alanine  (cytosol)
   Genes: BIN_10_CDS_1244

4. Undecaprenyl-diphospho-N-acetylmuramoyl-(N-acetylglucosamine)-, EC 6.3.5.-
   Undecaprenyl-diphospho-N-acetylmuramoyl-(N-acetylglucosamine)-L-alanyl-gamma-D-glutamyl-L-lysyl-D-alanyl-D-alanine → Undecaprenyl-diphospho-N-acetylmuramoyl-(N-acetylglucosamine)-L-alanyl-D-isoglutaminyl-L-lysyl-D-alanyl-D-alanine  (cytosol)
   Genes: BIN_10_CDS_1176 or BIN_10_CDS_2108

5. UDP-N-acetylglucosamine-N-acetylmuramyl-(pentapeptide)pyrophosphoryl-undecaprenol N-acetylglucosamine transferase, EC 2.4.1.227
   UDP-N-acetylglucosamine + Undecaprenyl-diphospho-N-acetylmuramoyl-L-alanyl-D-glutamyl-meso-2-6-diaminopimeloyl-D-alanyl-D-alanine ⇌ UDP + Undecaprenyl-diphospho-N-acetylmuramoyl--N-acetylglucosamine-L-ala-D-glu-meso-2-6-diaminopimeloyl-D-ala-D-ala  (cytosol)
   Genes: BIN_10_CDS_1244